AGORA2 Escherichia coli O104 H4 str 11 02030: Butanoate metabolism
Organism: Escherichia coli O104 H4 str 11 02030
9 reactions and 8 genes.

reaction | equation | compartment | EC | gene rule | PMID
(S)-3-Hydroxybutanoyl-coa[c] 3-epimerase | (S)-3-hydroxybutanoyl-CoA(4-) ⇌ (R)-3-hydroxybutanoyl-CoA(4-) | cytosol | 5.1.2.3 | (BAE56_RS03175 or BAE56_RS11955) or (BAE56_RS11955 or BAE56_RS03175) | -
Acetyl-CoA:acetoacetyl-CoA transferase, reversible | Acetoacetyl-CoA + Acetate ⇌ Acetoacetate + Acetyl-CoA | cytosol | 2.8.3.8 | BAE56_RS26255 and BAE56_RS26255 | -
(R)-3-Hydroxybutanoate:NAD+ oxidoreductase | (R)-3-hydroxybutyrate + NAD+ ⇌ Acetoacetate + H+ + NADH | cytosol | 1.1.1.30 | BAE56_RS05195 | -
Acetyl-CoA:butyrate-CoA transferase, reversible | Acetate + Butanoyl-CoA ⇌ Acetyl-CoA + Butyrate | cytosol | 2.8.3.8 | BAE56_RS26255 and BAE56_RS26255 | -
glutaryl-CoA dehydrogenase | FAD + glutaryl-CoA(5-) + H+ → crotonoyl-CoA(4-) + CO2 + FADH2 | cytosol | 1.3.8.6 | - | -
acyl-CoA dehydrogenase (butanoyl-CoA) | crotonoyl-CoA(4-) + H+ + NADH ⇌ Butanoyl-CoA + NAD+ | cytosol | 1.3.8.1 | BAE56_RS17515 | -
malate decarboxylating oxidoreductase (decarboxylating) | D-Malate + NAD+ → CO2 + NADH + Pyruvate | cytosol | 1.1.1.83 | BAE56_RS27100 and BAE56_RS27100 | -
succinate-semialdehyde dehydrogenase (NAD), reversible | H2O + NAD+ + Succinic semialdehyde ⇌ 2 H+ + NADH + Succinate | cytosol | 1.2.1.16, 1.2.1.24 | BAE56_RS25145 | -
succinate-semialdehyde dehydrogenase (NADP), reversible | H2O + NADP+ + Succinic semialdehyde ⇌ 2 H+ + NADPH + Succinate | cytosol | 1.2.1.16 | BAE56_RS04795 | -